phenylethanol biosynthesis in Acutalibacter muris
Subsystem of KB18 (AGStecher/OMM12-Resource), a genome-scale metabolic model of Acutalibacter muris. It holds 17 reactions and 3 genes.

1. Ethanol:NAD+ oxidoreductase, EC 1.1.1.1
   NAD + Ethanol <=> H+ + NADH + Acetaldehyde  (cytosol)
   Genes: QQR29307_1
   KEGG R00754; MetaNetX MNXR95725

2. Glycerol:NAD+ oxidoreductase, EC 1.1.1.1
   NAD + Glycerol <=> H+ + NADH + D-Glyceraldehyde  (cytosol)
   Genes: QQR29307_1 or QQR29447_1 or QQR31850_1
   KEGG R01036; MetaNetX MNXR95709

3. Retinol:NAD+ oxidoreductase, EC 1.1.1.1
   NAD + Retinol <=> H+ + NADH + Retinal  (cytosol)
   Genes: QQR29307_1
   KEGG R02124; MetaNetX MNXR103439

4. Propane-1,3-diol:NAD+ 1-oxidoreductase, EC 1.1.1.1
   H+ + NADH + Propanal <=> NAD + Optal  (cytosol)
   Genes: QQR29307_1
   KEGG R02377; MetaNetX MNXR95727

5. Phenylethylalcohol:NAD+ oxidoreductase, EC 1.1.1.1
   NAD + 2-phenylethanol <=> H+ + NADH + alpha-Tolualdehyde  (cytosol)
   Genes: QQR29307_1
   KEGG R02611; MetaNetX MNXR95722

6. 4-Hydroxyphenylethanol:NAD+ oxidoreductase, EC 1.1.1.1
   NAD + Tyrosol <=> H+ + NADH + 4-Hydroxyphenylacetaldehyde  (cytosol)
   Genes: QQR29307_1
   KEGG R04304; MetaNetX MNXR108795

7. rxn03282, EC 1.1.1.1
   NAD + 5beta-Cholestane-3alpha,7alpha,26-triol <=> H+ + NADH + 3alpha,7alpha-Dihydroxy-5beta-cholestan-26-al  (cytosol)
   Genes: QQR29307_1
   KEGG R04805; MetaNetX MNXR109129

8. 3,4-Dihydroxyphenylethyleneglycol:NAD+ oxidoreductase, EC 1.1.1.1
   NAD + 3,4-Dihydroxyphenylethyleneglycol <=> H+ + NADH + 3,4-Dihydroxymandelaldehyde  (cytosol)
   Genes: QQR29307_1
   KEGG R04880; MetaNetX MNXR94833

9. 3-Methylbutanol:NAD(P) oxidoreductase, EC 1.1.1.1
   NAD + Isoamyl alcohol <=> H+ + NADH + 3-Methylbutanal  (cytosol)
   Genes: QQR29307_1
   MetaNetX MNXR95720

10. 1-hydroxymethylnaphthalene:NAD+ oxidoreductase, EC 1.1.1.1
   NAD + 1-Naphthalenemethanol <=> H+ + NADH + 1-Naphthaldehyde  (cytosol)
   Genes: QQR29307_1
   KEGG R06917; MetaNetX MNXR110642

11. (2-naphthyl)methanol:NAD+ oxidoreductase, EC 1.1.1.1
   NAD + (2-Naphthyl)methanol <=> H+ + NADH + 2-Naphthaldehyde  (cytosol)
   Genes: QQR29307_1
   KEGG R06927; MetaNetX MNXR110652

12. Trichloroethanol:NAD+ oxidoreductase, EC 1.1.1.1
   H+ + NADH + Chloral hydrate => H2O + NAD + Trichloroethanol  (cytosol)
   Genes: QQR29307_1
   KEGG R07105; MetaNetX MNXR110813

13. alcophosphamide:NAD+ oxidoreductase, EC 1.1.1.1
   H+ + NADH + Aldophosphamide <=> NAD + Alcophosphamide  (cytosol)
   Genes: QQR29307_1
   KEGG R08281; MetaNetX MNXR111836

14. 2-phenyl-1,3-propanediol monocarbamate:NAD+ oxidoreductase, EC 1.1.1.1
   NAD + 2-Phenyl-1,3-propanediol monocarbamate <=> H+ + NADH + 3-Carbamoyl-2-phenylpropionaldehyde  (cytosol)
   Genes: QQR29307_1
   KEGG R08306; MetaNetX MNXR111858

15. 4-hydroxy-5-phenyltetrahydro-1,3-oxazin-2-one:NAD+ oxidoreductase, EC 1.1.1.1
   NAD + 4-Hydroxy-5-phenyltetrahydro-1,3-oxazin-2-one <=> H+ + NADH + 5-Phenyl-1,3-oxazinane-2,4-dione  (cytosol)
   Genes: QQR29307_1
   KEGG R08310; MetaNetX MNXR111862

16. trans-3-Chloro-2-propene-1-ol:NAD+ oxidoreductase, EC 1.1.1.1
   NAD + trans-3-Chloro-2-propene-1-ol <=> H+ + NADH + 3-Chloroallyl aldehyde  (cytosol)
   Genes: QQR29307_1
   KEGG R05233; MetaNetX MNXR109409

17. cis-3-Chloro-2-propene-1-ol:NAD+ oxidoreductase, EC 1.1.1.1
   NAD + cis-3-Chloro-2-propene-1-ol <=> H+ + NADH + cis-3-Chloroallyl aldehyde  (cytosol)
   Genes: QQR29307_1
   KEGG R05234; MetaNetX MNXR109410

Genes: QQR29307_1, QQR29447_1, QQR31850_1